Pathway: Metabolic pathways - Riemerella anatipestifer ATCC 11845 = DSM 15868 (part 1 of 5)
KEGG pathway ran01100
Organism: Riemerella anatipestifer ATCC 11845 = DSM 15868 (Prokaryotes > Bacteria > Bacteroidota > Riemerella)
Genes are placed on KEGG's reference pathway by orthology. The organism may not use every step.
Class: Pathway map

Fatty acid biosynthesis, elongation (module M00083, complete in this genome)
1. Acetyl-[acyl-carrier protein] + Malonyl-[acyl-carrier protein] <=> Acetoacetyl-[acp]. Acetyl-[acyl-carrier protein] + Malonyl-[acyl-carrier protein] <=> Acetoacetyl-[acp] + CO2 + Acyl-carrier protein (R04355, EC 2.3.1.179). Catalysed by 3-oxoacyl-[acyl-carrier-protein] synthase II: Riean_0981.
2. Acetoacetyl-[acp] <=> (3R)-3-Hydroxybutanoyl-[acyl-carrier protein]. (3R)-3-Hydroxybutanoyl-[acyl-carrier protein] + NADP+ <=> Acetoacetyl-[acp] + NADPH + H+ (R04533, EC 1.1.1.100). Catalysed by 3-oxoacyl-[acyl-carrier protein] reductase: Riean_1164.
3. (3R)-3-Hydroxybutanoyl-[acyl-carrier protein] <=> But-2-enoyl-[acyl-carrier protein]. (3R)-3-Hydroxybutanoyl-[acyl-carrier protein] <=> But-2-enoyl-[acyl-carrier protein] + H2O (R04428, EC 4.2.1.59). Catalysed by UDP-3-O-[3-hydroxymyristoyl] N-acetylglucosamine deacetylase / 3-hydroxyacyl-[acyl-carrier-protein] dehydratase: Riean_0614.
4. But-2-enoyl-[acyl-carrier protein] <=> Butyryl-[acp]. Butyryl-[acp] + NAD+ <=> But-2-enoyl-[acyl-carrier protein] + NADH + H+ (R04429, EC 1.3.1.9). Catalysed by enoyl-[acyl-carrier protein] reductase I: Riean_0061; enoyl-[acyl-carrier protein] reductase II: Riean_0796. Alternatively: Butyryl-[acp] + NADP+ <=> But-2-enoyl-[acyl-carrier protein] + NADPH + H+ (R04430, EC 1.3.1.10). Catalysed by enoyl-[acyl-carrier protein] reductase I: Riean_0061.
5. Butyryl-[acp] + Malonyl-[acyl-carrier protein] <=> 3-Oxohexanoyl-[acp]. Butyryl-[acp] + Malonyl-[acyl-carrier protein] <=> 3-Oxohexanoyl-[acp] + CO2 + Acyl-carrier protein (R04952, EC 2.3.1.179). Catalysed by 3-oxoacyl-[acyl-carrier-protein] synthase II: Riean_0981.
6. 3-Oxohexanoyl-[acp] <=> (3R)-3-Hydroxyhexanoyl-[acyl-carrier protein]. (3R)-3-Hydroxyhexanoyl-[acyl-carrier protein] + NADP+ <=> 3-Oxohexanoyl-[acp] + NADPH + H+ (R04953, EC 1.1.1.100). Catalysed by 3-oxoacyl-[acyl-carrier protein] reductase: Riean_1164.
7. (3R)-3-Hydroxyhexanoyl-[acyl-carrier protein] <=> trans-Hex-2-enoyl-[acp]. (3R)-3-Hydroxyhexanoyl-[acyl-carrier protein] <=> trans-Hex-2-enoyl-[acp] + H2O (R04954, EC 4.2.1.59). Catalysed by UDP-3-O-[3-hydroxymyristoyl] N-acetylglucosamine deacetylase / 3-hydroxyacyl-[acyl-carrier-protein] dehydratase: Riean_0614.
8. trans-Hex-2-enoyl-[acp] <=> Hexanoyl-[acp]. Hexanoyl-[acp] + NAD+ <=> trans-Hex-2-enoyl-[acp] + NADH + H+ (R04955, EC 1.3.1.9). Catalysed by enoyl-[acyl-carrier protein] reductase I: Riean_0061; enoyl-[acyl-carrier protein] reductase II: Riean_0796. Alternatively: Hexanoyl-[acp] + NADP+ <=> trans-Hex-2-enoyl-[acp] + NADPH + H+ (R04956, EC 1.3.1.10). Catalysed by enoyl-[acyl-carrier protein] reductase I: Riean_0061.
9. Hexanoyl-[acp] + Malonyl-[acyl-carrier protein] <=> 3-Oxooctanoyl-[acp]. Hexanoyl-[acp] + Malonyl-[acyl-carrier protein] <=> 3-Oxooctanoyl-[acp] + CO2 + Acyl-carrier protein (R04957, EC 2.3.1.179). Catalysed by 3-oxoacyl-[acyl-carrier-protein] synthase II: Riean_0981.
10. 3-Oxooctanoyl-[acp] <=> (3R)-3-Hydroxyoctanoyl-[acyl-carrier protein]. (3R)-3-Hydroxyoctanoyl-[acyl-carrier protein] + NADP+ <=> 3-Oxooctanoyl-[acp] + NADPH + H+ (R04536, EC 1.1.1.100). Catalysed by 3-oxoacyl-[acyl-carrier protein] reductase: Riean_1164.
11. (3R)-3-Hydroxyoctanoyl-[acyl-carrier protein] <=> trans-Oct-2-enoyl-[acp]. (3R)-3-Hydroxyoctanoyl-[acyl-carrier protein] <=> trans-Oct-2-enoyl-[acp] + H2O (R04537, EC 4.2.1.59). Catalysed by UDP-3-O-[3-hydroxymyristoyl] N-acetylglucosamine deacetylase / 3-hydroxyacyl-[acyl-carrier-protein] dehydratase: Riean_0614.
12. trans-Oct-2-enoyl-[acp] <=> Octanoyl-[acp]. Octanoyl-[acp] + NAD+ <=> trans-Oct-2-enoyl-[acp] + NADH + H+ (R04958, EC 1.3.1.9). Catalysed by enoyl-[acyl-carrier protein] reductase I: Riean_0061; enoyl-[acyl-carrier protein] reductase II: Riean_0796. Alternatively: Octanoyl-[acp] + NADP+ <=> trans-Oct-2-enoyl-[acp] + NADPH + H+ (R04959, EC 1.3.1.10). Catalysed by enoyl-[acyl-carrier protein] reductase I: Riean_0061.
13. Octanoyl-[acp] + Malonyl-[acyl-carrier protein] <=> 3-Oxodecanoyl-[acp]. Octanoyl-[acp] + Malonyl-[acyl-carrier protein] <=> 3-Oxodecanoyl-[acp] + CO2 + Acyl-carrier protein (R04960, EC 2.3.1.179). Catalysed by 3-oxoacyl-[acyl-carrier-protein] synthase II: Riean_0981.
14. 3-Oxodecanoyl-[acp] <=> (3R)-3-Hydroxydecanoyl-[acyl-carrier protein]. (3R)-3-Hydroxydecanoyl-[acyl-carrier protein] + NADP+ <=> 3-Oxodecanoyl-[acp] + NADPH (R04534, EC 1.1.1.100). Catalysed by 3-oxoacyl-[acyl-carrier protein] reductase: Riean_1164.
15. (3R)-3-Hydroxydecanoyl-[acyl-carrier protein] <=> trans-Dec-2-enoyl-[acp]. (3R)-3-Hydroxydecanoyl-[acyl-carrier protein] <=> trans-Dec-2-enoyl-[acp] + H2O (R04535, EC 4.2.1.59). Catalysed by UDP-3-O-[3-hydroxymyristoyl] N-acetylglucosamine deacetylase / 3-hydroxyacyl-[acyl-carrier-protein] dehydratase: Riean_0614.
16. trans-Dec-2-enoyl-[acp] <=> Decanoyl-[acp]. Decanoyl-[acp] + NAD+ <=> trans-Dec-2-enoyl-[acp] + NADH + H+ (R04961, EC 1.3.1.9). Catalysed by enoyl-[acyl-carrier protein] reductase I: Riean_0061; enoyl-[acyl-carrier protein] reductase II: Riean_0796. Alternatively: Decanoyl-[acp] + NADP+ <=> trans-Dec-2-enoyl-[acp] + NADPH + H+ (R04962, EC 1.3.1.10). Catalysed by enoyl-[acyl-carrier protein] reductase I: Riean_0061.
17. Decanoyl-[acp] + Malonyl-[acyl-carrier protein] <=> 3-Oxododecanoyl-[acp]. Decanoyl-[acp] + Malonyl-[acyl-carrier protein] <=> 3-Oxododecanoyl-[acp] + CO2 + Acyl-carrier protein (R04963, EC 2.3.1.179). Catalysed by 3-oxoacyl-[acyl-carrier-protein] synthase II: Riean_0981.
18. 3-Oxododecanoyl-[acp] <=> (3R)-3-Hydroxydodecanoyl-[acyl-carrier protein]. (3R)-3-Hydroxydodecanoyl-[acyl-carrier protein] + NADP+ <=> 3-Oxododecanoyl-[acp] + NADPH + H+ (R04964, EC 1.1.1.100). Catalysed by 3-oxoacyl-[acyl-carrier protein] reductase: Riean_1164.
19. (3R)-3-Hydroxydodecanoyl-[acyl-carrier protein] <=> trans-Dodec-2-enoyl-[acp]. (3R)-3-Hydroxydodecanoyl-[acyl-carrier protein] <=> trans-Dodec-2-enoyl-[acp] + H2O (R04965, EC 4.2.1.59). Catalysed by UDP-3-O-[3-hydroxymyristoyl] N-acetylglucosamine deacetylase / 3-hydroxyacyl-[acyl-carrier-protein] dehydratase: Riean_0614.
20. trans-Dodec-2-enoyl-[acp] <=> Dodecanoyl-[acyl-carrier protein]. Dodecanoyl-[acyl-carrier protein] + NAD+ <=> trans-Dodec-2-enoyl-[acp] + NADH + H+ (R04724, EC 1.3.1.9). Catalysed by enoyl-[acyl-carrier protein] reductase I: Riean_0061; enoyl-[acyl-carrier protein] reductase II: Riean_0796. Alternatively: Dodecanoyl-[acyl-carrier protein] + NADP+ <=> trans-Dodec-2-enoyl-[acp] + NADPH + H+ (R04725, EC 1.3.1.10). Catalysed by enoyl-[acyl-carrier protein] reductase I: Riean_0061.
21. Dodecanoyl-[acyl-carrier protein] + Malonyl-[acyl-carrier protein] <=> 3-Oxotetradecanoyl-[acp]. Dodecanoyl-[acyl-carrier protein] + Malonyl-[acyl-carrier protein] <=> 3-Oxotetradecanoyl-[acp] + CO2 + Acyl-carrier protein (R04726, EC 2.3.1.179). Catalysed by 3-oxoacyl-[acyl-carrier-protein] synthase II: Riean_0981.
22. 3-Oxotetradecanoyl-[acp] <=> (3R)-3-Hydroxytetradecanoyl-[acyl-carrier protein]. (3R)-3-Hydroxytetradecanoyl-[acyl-carrier protein] + NADP+ <=> 3-Oxotetradecanoyl-[acp] + NADPH + H+ (R04566, EC 1.1.1.100). Catalysed by 3-oxoacyl-[acyl-carrier protein] reductase: Riean_1164.
23. (3R)-3-Hydroxytetradecanoyl-[acyl-carrier protein] <=> trans-Tetradec-2-enoyl-[acp]. (3R)-3-Hydroxytetradecanoyl-[acyl-carrier protein] <=> trans-Tetradec-2-enoyl-[acp] + H2O (R04568, EC 4.2.1.59). Catalysed by UDP-3-O-[3-hydroxymyristoyl] N-acetylglucosamine deacetylase / 3-hydroxyacyl-[acyl-carrier-protein] dehydratase: Riean_0614.
24. trans-Tetradec-2-enoyl-[acp] <=> Tetradecanoyl-[acp]. Tetradecanoyl-[acp] + NAD+ <=> trans-Tetradec-2-enoyl-[acp] + NADH + H+ (R04966, EC 1.3.1.9). Catalysed by enoyl-[acyl-carrier protein] reductase I: Riean_0061; enoyl-[acyl-carrier protein] reductase II: Riean_0796. Alternatively: Tetradecanoyl-[acp] + NADP+ <=> trans-Tetradec-2-enoyl-[acp] + NADPH + H+ (R04967, EC 1.3.1.10). Catalysed by enoyl-[acyl-carrier protein] reductase I: Riean_0061.
25. Tetradecanoyl-[acp] + Malonyl-[acyl-carrier protein] <=> 3-Oxohexadecanoyl-[acp]. Tetradecanoyl-[acp] + Malonyl-[acyl-carrier protein] <=> 3-Oxohexadecanoyl-[acp] + CO2 + Acyl-carrier protein (R04968, EC 2.3.1.179). Catalysed by 3-oxoacyl-[acyl-carrier-protein] synthase II: Riean_0981.
26. 3-Oxohexadecanoyl-[acp] <=> (3R)-3-Hydroxypalmitoyl-[acyl-carrier protein]. (3R)-3-Hydroxypalmitoyl-[acyl-carrier protein] + NADP+ <=> 3-Oxohexadecanoyl-[acp] + NADPH + H+ (R04543, EC 1.1.1.100). Catalysed by 3-oxoacyl-[acyl-carrier protein] reductase: Riean_1164.
27. (3R)-3-Hydroxypalmitoyl-[acyl-carrier protein] <=> trans-Hexadec-2-enoyl-[acp]. (3R)-3-Hydroxypalmitoyl-[acyl-carrier protein] <=> trans-Hexadec-2-enoyl-[acp] + H2O (R04544, EC 4.2.1.59). Catalysed by UDP-3-O-[3-hydroxymyristoyl] N-acetylglucosamine deacetylase / 3-hydroxyacyl-[acyl-carrier-protein] dehydratase: Riean_0614.
28. trans-Hexadec-2-enoyl-[acp] <=> Hexadecanoyl-[acp]. Hexadecanoyl-[acp] + NAD+ <=> trans-Hexadec-2-enoyl-[acp] + NADH + H+ (R04969, EC 1.3.1.9). Catalysed by enoyl-[acyl-carrier protein] reductase I: Riean_0061; enoyl-[acyl-carrier protein] reductase II: Riean_0796. Alternatively: Hexadecanoyl-[acp] + NADP+ <=> trans-Hexadec-2-enoyl-[acp] + NADPH + H+ (R04970, EC 1.3.1.10). Catalysed by enoyl-[acyl-carrier protein] reductase I: Riean_0061.

Tetrahydrofolate biosynthesis, GTP => THF (module M00126, complete in this genome)
1. GTP <=> Formamidopyrimidine nucleoside triphosphate. GTP + H2O <=> Formamidopyrimidine nucleoside triphosphate (R00428, EC 3.5.4.16). Catalysed by GTP cyclohydrolase IA: Riean_1435.
2. Formamidopyrimidine nucleoside triphosphate <=> 2,5-Diaminopyrimidine nucleoside triphosphate. Formamidopyrimidine nucleoside triphosphate + H2O <=> 2,5-Diaminopyrimidine nucleoside triphosphate + Formate (R05046, EC 3.5.4.16). Catalysed by GTP cyclohydrolase IA: Riean_1435.
3. 2,5-Diaminopyrimidine nucleoside triphosphate <=> 2,5-Diamino-6-(5'-triphosphoryl-3',4'-trihydroxy-2'-oxopentyl)-amino-4-oxopyrimidine (R05048, EC 3.5.4.16). Catalysed by GTP cyclohydrolase IA: Riean_1435.
4. 2,5-Diamino-6-(5'-triphosphoryl-3',4'-trihydroxy-2'-oxopentyl)-amino-4-oxopyrimidine <=> 7,8-Dihydroneopterin 3'-triphosphate. 7,8-Dihydroneopterin 3'-triphosphate + H2O <=> 2,5-Diamino-6-(5'-triphosphoryl-3',4'-trihydroxy-2'-oxopentyl)-amino-4-oxopyrimidine (R04639, EC 3.5.4.16). Catalysed by GTP cyclohydrolase IA: Riean_1435.
5. 7,8-Dihydroneopterin 3'-triphosphate <=> Dihydroneopterin phosphate. Reaction R04638. No gene is listed for this step.
6. Dihydroneopterin phosphate <=> 7,8-Dihydroneopterin. Reaction R04621. No gene is listed for this step.
  Alternative to steps 5-6: 7,8-Dihydroneopterin 3'-triphosphate <=> 7,8-Dihydroneopterin. 7,8-Dihydroneopterin 3'-triphosphate + 3 H2O <=> 7,8-Dihydroneopterin + 3 Orthophosphate (R04620, EC 3.1.3.1). Catalysed by alkaline phosphatase: Riean_0546, Riean_1733; alkaline phosphatase D: Riean_1014.
7. 7,8-Dihydroneopterin <=> 6-(Hydroxymethyl)-7,8-dihydropterin. 7,8-Dihydroneopterin <=> Glycolaldehyde + 6-(Hydroxymethyl)-7,8-dihydropterin (R03504, EC 4.1.2.25). Catalysed by 7,8-dihydroneopterin aldolase/epimerase/oxygenase: Riean_1530.
8. 6-(Hydroxymethyl)-7,8-dihydropterin <=> 6-Hydroxymethyl-7,8-dihydropterin diphosphate. ATP + 6-(Hydroxymethyl)-7,8-dihydropterin <=> AMP + 6-Hydroxymethyl-7,8-dihydropterin diphosphate (R03503, EC 2.7.6.3). Catalysed by 2-amino-4-hydroxy-6-hydroxymethyldihydropteridine diphosphokinase: Riean_0577.
9. From the product of step 7: 6-(Hydroxymethyl)-7,8-dihydropterin <=> Dihydropteroate. 6-(Hydroxymethyl)-7,8-dihydropterin + 4-Aminobenzoate <=> Dihydropteroate + H2O (R03066, EC 2.5.1.15). Catalysed by dihydropteroate synthase: Riean_0524.
10. From the product of step 8: 6-Hydroxymethyl-7,8-dihydropterin diphosphate <=> Dihydropteroate. 6-Hydroxymethyl-7,8-dihydropterin diphosphate + 4-Aminobenzoate <=> Diphosphate + Dihydropteroate (R03067, EC 2.5.1.15). Catalysed by dihydropteroate synthase: Riean_0524.
11. Dihydropteroate <=> Dihydrofolate. ATP + Dihydropteroate + L-Glutamate <=> ADP + Orthophosphate + Dihydrofolate (R02237, EC 6.3.2.12, 6.3.2.17). Catalysed by dihydrofolate synthase / folylpolyglutamate synthase: Riean_1298.
12. Dihydrofolate <=> Tetrahydrofolate. Tetrahydrofolate + NAD+ <=> Dihydrofolate + NADH + H+ (R00936, EC 1.5.1.3). Catalysed by dihydrofolate reductase: Riean_0733. Alternatively: Tetrahydrofolate + NADP+ <=> Dihydrofolate + NADPH + H+ (R00939, EC 1.5.1.3). Catalysed by dihydrofolate reductase: Riean_0733.

Citrate cycle (TCA cycle, Krebs cycle) (module M00009, complete in this genome)
1. Acetyl-CoA + Oxaloacetate <=> Citrate. Citrate + CoA <=> Acetyl-CoA + H2O + Oxaloacetate (R00351, EC 2.3.3.1). Catalysed by citrate synthase: Riean_0875.
2. Citrate <=> Isocitrate. Citrate <=> cis-Aconitate + H2O (R01325, EC 4.2.1.3). Catalysed by aconitate hydratase A / 2-methylisocitrate dehydratase: Riean_1795. Then: Isocitrate <=> cis-Aconitate + H2O (R01900, EC 4.2.1.3). Catalysed by aconitate hydratase A / 2-methylisocitrate dehydratase: Riean_1795. Alternatively: Citrate <=> Isocitrate (R01324, EC 4.2.1.3). Catalysed by aconitate hydratase A / 2-methylisocitrate dehydratase: Riean_1795.
3. Isocitrate <=> 2-Oxoglutarate. Isocitrate + NADP+ <=> Oxalosuccinate + NADPH + H+ (R01899, EC 1.1.1.42). Catalysed by isocitrate dehydrogenase: Riean_0199. Then: Oxalosuccinate <=> 2-Oxoglutarate + CO2 (R00268, EC 1.1.1.42). Catalysed by isocitrate dehydrogenase: Riean_0199. Alternatively: Isocitrate + NADP+ <=> 2-Oxoglutarate + CO2 + NADPH + H+ (R00267, EC 1.1.1.42). Catalysed by isocitrate dehydrogenase: Riean_0199.
4. 2-Oxoglutarate + Enzyme N6-(lipoyl)lysine => [Dihydrolipoyllysine-residue succinyltransferase] S-succinyldihydrolipoyllysine. 2-Oxoglutarate + Thiamin diphosphate <=> 3-Carboxy-1-hydroxypropyl-ThPP + CO2 (R00621, EC 1.2.4.2). Catalysed by 2-oxoglutarate dehydrogenase E1 component: Riean_0412. Then: 3-Carboxy-1-hydroxypropyl-ThPP + Enzyme N6-(lipoyl)lysine <=> [Dihydrolipoyllysine-residue succinyltransferase] S-succinyldihydrolipoyllysine + Thiamin diphosphate (R03316, EC 1.2.4.2). Catalysed by 2-oxoglutarate dehydrogenase E1 component: Riean_0412. Alternatively: 2-Oxoglutarate + Enzyme N6-(lipoyl)lysine <=> [Dihydrolipoyllysine-residue succinyltransferase] S-succinyldihydrolipoyllysine + CO2 (R01700, EC 1.2.4.2). Catalysed by 2-oxoglutarate dehydrogenase E1 component: Riean_0412.
5. [Dihydrolipoyllysine-residue succinyltransferase] S-succinyldihydrolipoyllysine => Succinyl-CoA + Enzyme N6-(dihydrolipoyl)lysine. Succinyl-CoA + Enzyme N6-(dihydrolipoyl)lysine <=> CoA + [Dihydrolipoyllysine-residue succinyltransferase] S-succinyldihydrolipoyllysine (R02570, EC 2.3.1.61). Catalysed by 2-oxoglutarate dehydrogenase E2 component (dihydrolipoamide succinyltransferase): Riean_0335, Riean_0411.
6. Enzyme N6-(dihydrolipoyl)lysine <=> Enzyme N6-(lipoyl)lysine. Enzyme N6-(dihydrolipoyl)lysine + NAD+ <=> Enzyme N6-(lipoyl)lysine + NADH + H+ (R07618, EC 1.8.1.4). Catalysed by dihydrolipoyl dehydrogenase: Riean_0476, Riean_0665.
7. Succinyl-CoA <=> Succinate. ATP + Succinate + CoA <=> ADP + Orthophosphate + Succinyl-CoA (R00405, EC 6.2.1.5). Catalysed by succinyl-CoA synthetase alpha subunit: Riean_0610; succinyl-CoA synthetase beta subunit: Riean_1571.
8. Succinate <=> Fumarate. Quinone + Succinate <=> Hydroquinone + Fumarate (R02164, EC 1.3.5.1). Catalysed by succinate dehydrogenase flavoprotein subunit: Riean_0784; succinate dehydrogenase iron-sulfur subunit: Riean_0783; succinate dehydrogenase cytochrome b subunit: Riean_0785.
9. Fumarate <=> (S)-Malate. (S)-Malate <=> Fumarate + H2O (R01082, EC 4.2.1.2). Catalysed by fumarate hydratase, class I: Riean_1373.
10. (S)-Malate <=> Oxaloacetate. (S)-Malate + NAD+ <=> Oxaloacetate + NADH + H+ (R00342, EC 1.1.1.37). Catalysed by malate dehydrogenase: Riean_0627.

De novo purine biosynthesis, PRPP + glutamine => IMP (module M00048, complete in this genome)
1. 5-Phospho-alpha-D-ribose 1-diphosphate + L-Glutamine <=> 5-Phosphoribosylamine. 5-Phosphoribosylamine + Diphosphate + L-Glutamate <=> L-Glutamine + 5-Phospho-alpha-D-ribose 1-diphosphate + H2O (R01072, EC 2.4.2.14). Catalysed by amidophosphoribosyltransferase: Riean_0250.
2. 5-Phosphoribosylamine <=> 5'-Phosphoribosylglycinamide. ATP + 5-Phosphoribosylamine + Glycine <=> ADP + Orthophosphate + 5'-Phosphoribosylglycinamide (R04144, EC 6.3.4.13). Catalysed by phosphoribosylamine---glycine ligase: Riean_0145.
3. 5'-Phosphoribosylglycinamide <=> 5'-Phosphoribosyl-N-formylglycinamide. 10-Formyltetrahydrofolate + 5'-Phosphoribosylglycinamide <=> Tetrahydrofolate + 5'-Phosphoribosyl-N-formylglycinamide (R04325, EC 2.1.2.2). Catalysed by phosphoribosylglycinamide formyltransferase 1: Riean_0191.
4. 5'-Phosphoribosyl-N-formylglycinamide <=> 2-(Formamido)-N1-(5'-phosphoribosyl)acetamidine. ATP + 5'-Phosphoribosyl-N-formylglycinamide + L-Glutamine + H2O <=> ADP + Orthophosphate + 2-(Formamido)-N1-(5'-phosphoribosyl)acetamidine + L-Glutamate (R04463, EC 6.3.5.3). Catalysed by phosphoribosylformylglycinamidine synthase: Riean_0248.
5. 2-(Formamido)-N1-(5'-phosphoribosyl)acetamidine <=> Aminoimidazole ribotide. ATP + 2-(Formamido)-N1-(5'-phosphoribosyl)acetamidine <=> ADP + Orthophosphate + Aminoimidazole ribotide (R04208, EC 6.3.3.1). Catalysed by phosphoribosylformylglycinamidine cyclo-ligase: Riean_0190.
6. Aminoimidazole ribotide <=> 5-Carboxyamino-1-(5-phospho-D-ribosyl)imidazole. ATP + Aminoimidazole ribotide + HCO3- <=> ADP + Orthophosphate + 5-Carboxyamino-1-(5-phospho-D-ribosyl)imidazole (R07404, EC 6.3.4.18). Catalysed by 5-(carboxyamino)imidazole ribonucleotide synthase: Riean_0645.
7. 5-Carboxyamino-1-(5-phospho-D-ribosyl)imidazole <=> 1-(5-Phospho-D-ribosyl)-5-amino-4-imidazolecarboxylate (R07405, EC 5.4.99.18). Catalysed by 5-(carboxyamino)imidazole ribonucleotide mutase: Riean_0646.
8. 1-(5-Phospho-D-ribosyl)-5-amino-4-imidazolecarboxylate <=> 1-(5'-Phosphoribosyl)-5-amino-4-(N-succinocarboxamide)-imidazole. ATP + 1-(5-Phospho-D-ribosyl)-5-amino-4-imidazolecarboxylate + L-Aspartate <=> ADP + Orthophosphate + 1-(5'-Phosphoribosyl)-5-amino-4-(N-succinocarboxamide)-imidazole (R04591, EC 6.3.2.6). Catalysed by phosphoribosylaminoimidazole-succinocarboxamide synthase: Riean_0249.
9. 1-(5'-Phosphoribosyl)-5-amino-4-(N-succinocarboxamide)-imidazole <=> 1-(5'-Phosphoribosyl)-5-amino-4-imidazolecarboxamide. 1-(5'-Phosphoribosyl)-5-amino-4-(N-succinocarboxamide)-imidazole <=> Fumarate + 1-(5'-Phosphoribosyl)-5-amino-4-imidazolecarboxamide (R04559, EC 4.3.2.2). Catalysed by adenylosuccinate lyase: Riean_0391.
10. 1-(5'-Phosphoribosyl)-5-amino-4-imidazolecarboxamide <=> 1-(5'-Phosphoribosyl)-5-formamido-4-imidazolecarboxamide. 10-Formyltetrahydrofolate + 1-(5'-Phosphoribosyl)-5-amino-4-imidazolecarboxamide <=> Tetrahydrofolate + 1-(5'-Phosphoribosyl)-5-formamido-4-imidazolecarboxamide (R04560, EC 2.1.2.3). Catalysed by phosphoribosylaminoimidazolecarboxamide formyltransferase / IMP cyclohydrolase: IMP cyclohydrolase (Riean_0282).
11. 1-(5'-Phosphoribosyl)-5-formamido-4-imidazolecarboxamide <=> IMP. IMP + H2O <=> 1-(5'-Phosphoribosyl)-5-formamido-4-imidazolecarboxamide (R01127, EC 3.5.4.10). Catalysed by phosphoribosylaminoimidazolecarboxamide formyltransferase / IMP cyclohydrolase: IMP cyclohydrolase.

Glycolysis (Embden-Meyerhof pathway), glucose => pyruvate (module M00001, complete in this genome)
1. alpha-D-Glucose <=> alpha-D-Glucose 6-phosphate. ATP + alpha-D-Glucose <=> ADP + alpha-D-Glucose 6-phosphate (R01786, EC 2.7.1.2). Catalysed by glucokinase: Riean_1552; glucokinase: Riean_1346.
2. alpha-D-Glucose 6-phosphate <=> D-Fructose 6-phosphate (R13199, EC 5.3.1.9). Catalysed by glucose-6-phosphate isomerase: Riean_0764.
3. D-Fructose 6-phosphate <=> D-Fructose 1,6-bisphosphate. ATP + D-Fructose 6-phosphate <=> ADP + D-Fructose 1,6-bisphosphate (R00756, EC 2.7.1.11). Catalysed by 6-phosphofructokinase 1: Riean_0595.
4. D-Fructose 1,6-bisphosphate <=> Glycerone phosphate + D-Glyceraldehyde 3-phosphate (R01068, EC 4.1.2.13). Catalysed by fructose-bisphosphate aldolase, class II: Riean_0927.
5. Glycerone phosphate <=> D-Glyceraldehyde 3-phosphate. D-Glyceraldehyde 3-phosphate <=> Glycerone phosphate (R01015, EC 5.3.1.1). Catalysed by triosephosphate isomerase (TIM): Riean_0266.
6. D-Glyceraldehyde 3-phosphate <=> 3-Phospho-D-glyceroyl phosphate. D-Glyceraldehyde 3-phosphate + Orthophosphate + NAD+ <=> 3-Phospho-D-glyceroyl phosphate + NADH + H+ (R01061, EC 1.2.1.12). Catalysed by glyceraldehyde 3-phosphate dehydrogenase (phosphorylating): Riean_0594.
7. 3-Phospho-D-glyceroyl phosphate <=> 3-Phospho-D-glycerate. ATP + 3-Phospho-D-glycerate <=> ADP + 3-Phospho-D-glyceroyl phosphate (R01512, EC 2.7.2.3). Catalysed by phosphoglycerate kinase: Riean_1089.
8. 3-Phospho-D-glycerate <=> 2-Phospho-D-glycerate. 2-Phospho-D-glycerate <=> 3-Phospho-D-glycerate (R01518, EC 5.4.2.12). Catalysed by 2,3-bisphosphoglycerate-independent phosphoglycerate mutase: Riean_0163.
9. 2-Phospho-D-glycerate <=> Phosphoenolpyruvate. 2-Phospho-D-glycerate <=> Phosphoenolpyruvate + H2O (R00658, EC 4.2.1.11). Catalysed by enolase 1/2/3: Riean_0874.
10. Phosphoenolpyruvate <=> Pyruvate. ATP + Pyruvate <=> ADP + Phosphoenolpyruvate (R00200, EC 2.7.1.40). Catalysed by pyruvate kinase: Riean_0978.

Deoxyribonucleotide biosynthesis, ADP/GDP/CDP/UDP => dATP/dGTP/dCTP/dUTP (module M00053, complete in this genome)
1. ADP <=> dADP. dADP + Thioredoxin disulfide + H2O <=> Thioredoxin + ADP (R02017, EC 1.17.4.1). Catalysed by ribonucleoside-diphosphate reductase alpha chain: Riean_0821; ribonucleoside-diphosphate reductase beta chain: Riean_0822.
2. dADP <=> dATP. ATP + dADP <=> ADP + dATP (R01137, EC 2.7.4.6). Catalysed by nucleoside-diphosphate kinase: Riean_1707.
3. New starting compound: GDP <=> dGDP. dGDP + Thioredoxin disulfide + H2O <=> GDP + Thioredoxin (R02019, EC 1.17.4.1). Catalysed by ribonucleoside-diphosphate reductase alpha chain: Riean_0821; ribonucleoside-diphosphate reductase beta chain: Riean_0822.
4. dGDP <=> dGTP. ATP + dGDP <=> ADP + dGTP (R01857, EC 2.7.4.6). Catalysed by nucleoside-diphosphate kinase: Riean_1707.
5. New starting compound: CDP <=> dCDP. dCDP + Thioredoxin disulfide + H2O <=> Thioredoxin + CDP (R02024, EC 1.17.4.1). Catalysed by ribonucleoside-diphosphate reductase alpha chain: Riean_0821; ribonucleoside-diphosphate reductase beta chain: Riean_0822.
6. dCDP <=> dCTP. ATP + dCDP <=> ADP + dCTP (R02326, EC 2.7.4.6). Catalysed by nucleoside-diphosphate kinase: Riean_1707.
7. New starting compound: UDP <=> dUDP. dUDP + Thioredoxin disulfide + H2O <=> Thioredoxin + UDP (R02018, EC 1.17.4.1). Catalysed by ribonucleoside-diphosphate reductase alpha chain: Riean_0821; ribonucleoside-diphosphate reductase beta chain: Riean_0822.
8. dUDP <=> dUTP. ATP + dUDP <=> ADP + dUTP (R02331, EC 2.7.4.6). Catalysed by nucleoside-diphosphate kinase: Riean_1707.

Gluconeogenesis, oxaloacetate => fructose-6P (module M00003, complete in this genome)
1. Oxaloacetate <=> Phosphoenolpyruvate. ATP + Oxaloacetate <=> ADP + Phosphoenolpyruvate + CO2 (R00341, EC 4.1.1.49). Catalysed by phosphoenolpyruvate carboxykinase (ATP): Riean_1106.
2. Phosphoenolpyruvate <=> 2-Phospho-D-glycerate. Reaction R00658 (Riean_0874), as in step 9 of module M00001.
3. 2-Phospho-D-glycerate <=> 3-Phospho-D-glycerate. Reaction R01518 (Riean_0163), as in step 8 of module M00001.
4. 3-Phospho-D-glycerate <=> 3-Phospho-D-glyceroyl phosphate. Reaction R01512 (Riean_1089), as in step 7 of module M00001.
5. 3-Phospho-D-glyceroyl phosphate <=> D-Glyceraldehyde 3-phosphate. Reaction R01061 (Riean_0594), as in step 6 of module M00001.
6. D-Glyceraldehyde 3-phosphate <=> Glycerone phosphate. Reaction R01015 (Riean_0266), as in step 5 of module M00001.
7. Glycerone phosphate + D-Glyceraldehyde 3-phosphate <=> D-Fructose 1,6-bisphosphate. Reaction R01068 (Riean_0927), as in step 4 of module M00001.
8. D-Fructose 1,6-bisphosphate <=> D-Fructose 6-phosphate. D-Fructose 1,6-bisphosphate + H2O <=> D-Fructose 6-phosphate + Orthophosphate (R00762, EC 3.1.3.11). Catalysed by fructose-1,6-bisphosphatase I: Riean_0618.

Tryptophan biosynthesis, chorismate => tryptophan (module M00023, complete in this genome)
1. Chorismate <=> Anthranilate. Chorismate + Ammonia <=> Anthranilate + Pyruvate + H2O (R00985, EC 4.1.3.27). Catalysed by anthranilate synthase component I: Riean_0240; anthranilate synthase component II: Riean_0239. Alternatively: Chorismate + L-Glutamine <=> Anthranilate + Pyruvate + L-Glutamate (R00986, EC 4.1.3.27). Catalysed by anthranilate synthase component I: Riean_0240; anthranilate synthase component II: Riean_0239.
2. Anthranilate <=> N-(5-Phospho-D-ribosyl)anthranilate. N-(5-Phospho-D-ribosyl)anthranilate + Diphosphate <=> Anthranilate + 5-Phospho-alpha-D-ribose 1-diphosphate (R01073, EC 2.4.2.18). Catalysed by anthranilate phosphoribosyltransferase: Riean_0238.
3. N-(5-Phospho-D-ribosyl)anthranilate <=> 1-(2-Carboxyphenylamino)-1-deoxy-D-ribulose 5-phosphate (R03509, EC 5.3.1.24). Catalysed by phosphoribosylanthranilate isomerase: Riean_0235.
4. 1-(2-Carboxyphenylamino)-1-deoxy-D-ribulose 5-phosphate <=> Indoleglycerol phosphate. 1-(2-Carboxyphenylamino)-1-deoxy-D-ribulose 5-phosphate <=> Indoleglycerol phosphate + CO2 + H2O (R03508, EC 4.1.1.48). Catalysed by indole-3-glycerol phosphate synthase: Riean_0236.
5. Indoleglycerol phosphate <=> L-Tryptophan. L-Serine + Indoleglycerol phosphate <=> L-Tryptophan + D-Glyceraldehyde 3-phosphate + H2O (R02722, EC 4.2.1.20). Catalysed by tryptophan synthase alpha chain: Riean_0232; tryptophan synthase beta chain: Riean_0234.

Guanine ribonucleotide biosynthesis, IMP => GDP,GTP (module M00050, complete in this genome)
1. IMP <=> Xanthosine 5'-phosphate. IMP + NAD+ + H2O <=> Xanthosine 5'-phosphate + NADH + H+ (R01130, EC 1.1.1.205). Catalysed by IMP dehydrogenase: Riean_1474.
2. Xanthosine 5'-phosphate <=> GMP. ATP + Xanthosine 5'-phosphate + Ammonia <=> AMP + Diphosphate + GMP (R01230, EC 6.3.5.2). Catalysed by GMP synthase (glutamine-hydrolysing): Riean_0146. Alternatively: ATP + Xanthosine 5'-phosphate + L-Glutamine + H2O <=> AMP + Diphosphate + GMP + L-Glutamate (R01231, EC 6.3.5.2). Catalysed by GMP synthase (glutamine-hydrolysing): Riean_0146.
3. GMP <=> GDP. ATP + GMP <=> ADP + GDP (R00332, EC 2.7.4.8). Catalysed by guanylate kinase: Riean_1528.
4. GDP <=> GTP. ATP + GDP <=> ADP + GTP (R00330, EC 2.7.4.6). Catalysed by nucleoside-diphosphate kinase: Riean_1707.

Pyrimidine ribonucleotide biosynthesis, UMP => UDP/UTP,CDP/CTP (module M00052, complete in this genome)
1. UMP <=> UDP. ATP + UMP <=> ADP + UDP (R00158, EC 2.7.4.22). Catalysed by uridylate kinase: Riean_1992.
2. UDP <=> UTP. ATP + UDP <=> ADP + UTP (R00156, EC 2.7.4.6). Catalysed by nucleoside-diphosphate kinase: Riean_1707.
3. UTP <=> CTP. ATP + UTP + Ammonia <=> ADP + Orthophosphate + CTP (R00571, EC 6.3.4.2). Catalysed by CTP synthase: Riean_0780. Alternatively: ATP + UTP + L-Glutamine + H2O <=> ADP + Orthophosphate + CTP + L-Glutamate (R00573, EC 6.3.4.2). Catalysed by CTP synthase: Riean_0780.
4. CTP <=> CDP. ATP + CDP <=> ADP + CTP (R00570, EC 2.7.4.6). Catalysed by nucleoside-diphosphate kinase: Riean_1707.

Pentose phosphate pathway, non-oxidative phase, fructose-6P => ribose-5P (module M00007, complete in this genome)
1. D-Fructose 6-phosphate + D-Glyceraldehyde 3-phosphate <=> D-Erythrose 4-phosphate + D-Xylulose 5-phosphate (R01067, EC 2.2.1.1). Catalysed by transketolase: Riean_0363, Riean_0370.
2. D-Erythrose 4-phosphate + D-Fructose 6-phosphate <=> Sedoheptulose 7-phosphate + D-Glyceraldehyde 3-phosphate. Sedoheptulose 7-phosphate + D-Glyceraldehyde 3-phosphate <=> D-Erythrose 4-phosphate + D-Fructose 6-phosphate (R08575, EC 2.2.1.2). Catalysed by transaldolase: Riean_0060.
3. Sedoheptulose 7-phosphate + D-Glyceraldehyde 3-phosphate <=> D-Ribose 5-phosphate + D-Xylulose 5-phosphate (R01641, EC 2.2.1.1). Catalysed by transketolase: Riean_0363, Riean_0370.
4. D-Xylulose 5-phosphate <=> D-Ribulose 5-phosphate. D-Ribulose 5-phosphate <=> D-Xylulose 5-phosphate (R01529, EC 5.1.3.1). Catalysed by ribulose-phosphate 3-epimerase: Riean_0675.
5. D-Ribulose 5-phosphate <=> D-Ribose 5-phosphate. D-Ribose 5-phosphate <=> D-Ribulose 5-phosphate (R01056, EC 5.3.1.6). Catalysed by ribose 5-phosphate isomerase B: Riean_1170.

Coenzyme A biosynthesis, pantothenate => CoA (module M00120, complete in this genome)
1. Pantothenate <=> D-4'-Phosphopantothenate. ATP + Pantothenate <=> ADP + D-4'-Phosphopantothenate (R03018, EC 2.7.1.33). Catalysed by type III pantothenate kinase: Riean_1142.
